# Microbial metabolism in diverse environments - Listeria monocytogenes L312 (serotype 4b)
KEGG pathway lmol01120
Organism: Listeria monocytogenes L312 (serotype 4b) (Prokaryotes > Bacteria > Bacilli > Listeria)
Genes are placed on KEGG's reference pathway by orthology. The organism may not use every step.
Class: Pathway map

Pentose phosphate pathway (Pentose phosphate cycle) (module M00004, complete in this genome):
Step 1: beta-D-Glucose 6-phosphate <=> D-Glucono-1,5-lactone 6-phosphate. beta-D-Glucose 6-phosphate + NADP+ <=> D-Glucono-1,5-lactone 6-phosphate + NADPH + H+ (R02736, EC 1.1.1.363, 1.1.1.49). Catalysed by glucose-6-phosphate 1-dehydrogenase: zwf (LMOL312_1981). Alternatively: beta-D-Glucose 6-phosphate + NAD+ <=> D-Glucono-1,5-lactone 6-phosphate + NADH + H+ (R10907, EC 1.1.1.363). Catalysed by glucose-6-phosphate 1-dehydrogenase: zwf.
Step 2: D-Glucono-1,5-lactone 6-phosphate <=> 6-Phospho-D-gluconate. D-Glucono-1,5-lactone 6-phosphate + H2O <=> 6-Phospho-D-gluconate (R02035, EC 3.1.1.31). Catalysed by 6-phosphogluconolactonase: LMOL312_0566.
Step 3: 6-Phospho-D-gluconate <=> D-Ribulose 5-phosphate. 6-Phospho-D-gluconate + NADP+ <=> D-Ribulose 5-phosphate + CO2 + NADPH + H+ (R01528, EC 1.1.1.44). Catalysed by 6-phosphogluconate dehydrogenase: gnd (LMOL312_1373). Alternatively: 6-Phospho-D-gluconate + NAD+ <=> D-Ribulose 5-phosphate + CO2 + NADH + H+ (R10221, EC 1.1.1.343). Catalysed by 6-phosphogluconate dehydrogenase: gnd.
Step 4: D-Ribulose 5-phosphate <=> D-Xylulose 5-phosphate (R01529, EC 5.1.3.1). Catalysed by ribulose-phosphate 3-epimerase: LMOL312_0503, rpe-1 (LMOL312_0509), rpe-2 (LMOL312_1827), rpe-3 (LMOL312_2625), LMOL312_2627.
Step 5: From the product of step 3: D-Ribulose 5-phosphate <=> D-Ribose 5-phosphate. D-Ribose 5-phosphate <=> D-Ribulose 5-phosphate (R01056, EC 5.3.1.6). Catalysed by ribose 5-phosphate isomerase A: rpiA (LMOL312_0976); ribose 5-phosphate isomerase B: rpiB-1 (LMOL312_0343), rpiB-2 (LMOL312_0502), rpiB-3 (LMOL312_2628), rpiB-4 (LMOL312_2640).
Step 6: D-Ribose 5-phosphate + D-Xylulose 5-phosphate <=> Sedoheptulose 7-phosphate + D-Glyceraldehyde 3-phosphate. Sedoheptulose 7-phosphate + D-Glyceraldehyde 3-phosphate <=> D-Ribose 5-phosphate + D-Xylulose 5-phosphate (R01641, EC 2.2.1.1). Catalysed by transketolase: tkt-1 (LMOL312_0340), LMOL312_1033, LMOL312_1034, tkt-2 (LMOL312_1302), tkt-3 (LMOL312_2626).
Step 7: Sedoheptulose 7-phosphate + D-Glyceraldehyde 3-phosphate <=> D-Erythrose 4-phosphate + D-Fructose 6-phosphate (R08575, EC 2.2.1.2). Catalysed by transaldolase: talC-1 (LMOL312_0341), talC-2 (LMOL312_2710).
Step 8: D-Erythrose 4-phosphate + D-Xylulose 5-phosphate <=> D-Fructose 6-phosphate + D-Glyceraldehyde 3-phosphate. D-Fructose 6-phosphate + D-Glyceraldehyde 3-phosphate <=> D-Erythrose 4-phosphate + D-Xylulose 5-phosphate (R01067, EC 2.2.1.1). Catalysed by transketolase: tkt-1, LMOL312_1033, LMOL312_1034, tkt-2, tkt-3.
Step 9: D-Fructose 6-phosphate <=> alpha-D-Glucose 6-phosphate. alpha-D-Glucose 6-phosphate <=> D-Fructose 6-phosphate (R13199, EC 5.3.1.9). Catalysed by glucose-6-phosphate isomerase: pgi (LMOL312_2328).
Step 10: alpha-D-Glucose 6-phosphate <=> beta-D-Glucose 6-phosphate (R02739, EC 5.3.1.9). Catalysed by glucose-6-phosphate isomerase: pgi.

Phosphate acetyltransferase-acetate kinase pathway, acetyl-CoA => acetate (module M00579, complete in this genome):
Step 1: Acetyl-CoA <=> Acetyl phosphate. Acetyl-CoA + Orthophosphate <=> CoA + Acetyl phosphate (R00230, EC 2.3.1.8). Catalysed by phosphate acetyltransferase: pta (LMOL312_2117).
Step 2: Acetyl phosphate <=> Acetate. ATP + Acetate <=> ADP + Acetyl phosphate (R00315, EC 2.7.2.1). Catalysed by acetate kinase: ackA-1 (LMOL312_1155), ackA-2 (LMOL312_1581).

Reductive pentose phosphate cycle (Calvin cycle) (module M00165, partly present):
Step 1: CO2 + D-Ribulose 1,5-bisphosphate <=> 3-Phospho-D-glycerate. Reaction R00024. No gene is listed for this step.
Step 2: 3-Phospho-D-glycerate <=> 3-Phospho-D-glyceroyl phosphate. ATP + 3-Phospho-D-glycerate <=> ADP + 3-Phospho-D-glyceroyl phosphate (R01512, EC 2.7.2.3). Catalysed by phosphoglycerate kinase: pgk (LMOL312_2418).
Step 3: 3-Phospho-D-glyceroyl phosphate <=> D-Glyceraldehyde 3-phosphate. D-Glyceraldehyde 3-phosphate + Orthophosphate + NAD+ <=> 3-Phospho-D-glyceroyl phosphate + NADH + H+ (R01061, EC 1.2.1.12). Catalysed by glyceraldehyde 3-phosphate dehydrogenase (phosphorylating): gap (LMOL312_2419).
Step 4: D-Glyceraldehyde 3-phosphate <=> Glycerone phosphate (R01015, EC 5.3.1.1). Catalysed by triosephosphate isomerase (TIM): tpiA-1 (LMOL312_0344), tpi (LMOL312_2417).
Step 5: D-Glyceraldehyde 3-phosphate + Glycerone phosphate <=> D-Fructose 1,6-bisphosphate. D-Fructose 1,6-bisphosphate <=> Glycerone phosphate + D-Glyceraldehyde 3-phosphate (R01068, EC 4.1.2.13). Catalysed by fructose-bisphosphate aldolase, class II: LMOL312_0358, LMOL312_2150, LMOL312_2151.
Step 6: D-Fructose 1,6-bisphosphate <=> D-Fructose 6-phosphate. D-Fructose 1,6-bisphosphate + H2O <=> D-Fructose 6-phosphate + Orthophosphate (R00762, EC 3.1.3.11). Catalysed by fructose-1,6-bisphosphatase III: fbp (LMOL312_0830).
Step 7: D-Fructose 6-phosphate + D-Glyceraldehyde 3-phosphate <=> D-Erythrose 4-phosphate + D-Xylulose 5-phosphate. Reaction R01067 (tkt-1, LMOL312_1033, LMOL312_1034, tkt-2, tkt-3), as in step 8 of module M00004.
Step 8: D-Erythrose 4-phosphate + Glycerone phosphate <=> Sedoheptulose 1,7-bisphosphate. Sedoheptulose 1,7-bisphosphate <=> Glycerone phosphate + D-Erythrose 4-phosphate (R01829, EC 4.1.2.13). Catalysed by fructose-bisphosphate aldolase, class II: LMOL312_0358, LMOL312_2150, LMOL312_2151.
Step 9: From the product of step 7: D-Erythrose 4-phosphate + D-Fructose 6-phosphate <=> Sedoheptulose 7-phosphate + D-Glyceraldehyde 3-phosphate. Reaction R08575 (talC-1, talC-2), as in step 7 of module M00004.
Step 10: From the product of step 8: Sedoheptulose 1,7-bisphosphate <=> Sedoheptulose 7-phosphate. Reaction R01845. No gene is listed for this step.
Step 11: Sedoheptulose 7-phosphate + D-Glyceraldehyde 3-phosphate <=> D-Ribose 5-phosphate + D-Xylulose 5-phosphate. Reaction R01641 (tkt-1, LMOL312_1033, LMOL312_1034, tkt-2, tkt-3), as in step 6 of module M00004.
Step 12: D-Ribose 5-phosphate <=> D-Ribulose 5-phosphate. Reaction R01056 (rpiA, rpiB-1, rpiB-2, rpiB-3, rpiB-4), as in step 5 of module M00004.
Step 13: From the product of step 11: D-Xylulose 5-phosphate <=> D-Ribulose 5-phosphate. Reaction R01529 (LMOL312_0503, rpe-1, rpe-2, rpe-3, LMOL312_2627), as in step 4 of module M00004.
Step 14: D-Ribulose 5-phosphate <=> D-Ribulose 1,5-bisphosphate. Reaction R01523. No gene is listed for this step.

Reductive citrate cycle (Arnon-Buchanan cycle) (module M00173, partly present):
Step 1: Acetyl-CoA <=> Pyruvate. 2 Reduced ferredoxin + Acetyl-CoA + CO2 + 2 H+ <=> 2 Oxidized ferredoxin + Pyruvate + CoA (R01196, EC 1.2.7.1). Catalysed by pyruvate-ferredoxin/flavodoxin oxidoreductase: LMOL312_0829. Alternatively: Pyruvate + CoA + Oxidized flavodoxin <=> Acetyl-CoA + CO2 + Reduced flavodoxin (R10866, EC 1.2.8.1). Catalysed by pyruvate-ferredoxin/flavodoxin oxidoreductase: LMOL312_0829.
Step 2: Pyruvate <=> Phosphoenolpyruvate. ATP + Pyruvate + Orthophosphate <=> AMP + Phosphoenolpyruvate + Diphosphate (R00206, EC 2.7.9.1). Catalysed by pyruvate, orthophosphate dikinase: ppdK (LMOL312_1876).
Step 3: Phosphoenolpyruvate <=> Oxaloacetate. Reaction R00345. No gene is listed for this step.
* Alternative to steps 2-3: Pyruvate <=> Oxaloacetate. ATP + Pyruvate + HCO3- <=> ADP + Orthophosphate + Oxaloacetate (R00344, EC 6.4.1.1). Catalysed by pyruvate carboxylase: pycA (LMOL312_1069).
Step 4: Oxaloacetate <=> (S)-Malate. Reaction R00342. No gene is listed for this step.
Step 5: (S)-Malate <=> Fumarate. (S)-Malate <=> Fumarate + H2O (R01082, EC 4.2.1.2). Catalysed by fumarate hydratase, class II: fumC (LMOL312_2244).
Step 6: Fumarate <=> Succinate. Reaction R02164 or R00402. No gene is listed for this step.
Step 7: Succinate <=> Succinyl-CoA. Reaction R00405. No gene is listed for this step.
Step 8: Succinyl-CoA <=> 2-Oxoglutarate. Reaction R01197. No gene is listed for this step.
Step 9: 2-Oxoglutarate <=> Isocitrate. Isocitrate + NADP+ <=> 2-Oxoglutarate + CO2 + NADPH + H+ (R00267, EC 1.1.1.42). Catalysed by isocitrate dehydrogenase: citC (LMOL312_1566).
Step 10: Isocitrate <=> cis-Aconitate. Isocitrate <=> cis-Aconitate + H2O (R01900, EC 4.2.1.3). Catalysed by aconitate hydratase: acnA (LMOL312_1643).
Step 11: cis-Aconitate <=> Citrate. Citrate <=> cis-Aconitate + H2O (R01325, EC 4.2.1.3). Catalysed by aconitate hydratase: acnA.
Step 12: Citrate <=> (3S)-Citryl-CoA. Reaction R01322. No gene is listed for this step.
Step 13: (3S)-Citryl-CoA <=> Oxaloacetate + Acetyl-CoA. Reaction R00354. No gene is listed for this step.

Further reactions:
* Acetyl-CoA <=> Malonyl-CoA. ATP + Acetyl-CoA + HCO3- <=> ADP + Orthophosphate + Malonyl-CoA (R00742, EC 6.4.1.2). Catalysed by acetyl-CoA carboxylase, biotin carboxylase subunit: accC (LMOL312_1353); acetyl-CoA carboxylase carboxyl transferase subunit alpha: accA (LMOL312_1572); acetyl-CoA carboxylase carboxyl transferase subunit beta: accD (LMOL312_1573); acetyl-CoA carboxylase biotin carboxyl carrier protein: accB (LMOL312_1352).
* Propenoyl-CoA <=> Propanoyl-CoA. Propanoyl-CoA + NADP+ <=> Propenoyl-CoA + NADPH + H+ (R00919, EC 1.3.1.-). Catalysed by acrylyl-CoA reductase (NADPH): LMOL312_0773.
* Acetoacetyl-CoA <=> Acetyl-CoA. 2 Acetyl-CoA <=> CoA + Acetoacetyl-CoA (R00238, EC 2.3.1.9). Catalysed by acetyl-CoA C-acetyltransferase: LMOL312_1412.
* Catechol <=> 2-Hydroxymuconate semialdehyde. Catechol + Oxygen <=> 2-Hydroxymuconate semialdehyde (R00816, EC 1.13.11.2). Catalysed by catechol 2,3-dioxygenase: LMOL312_0651.
* 2-Hydroxymuconate <=> gamma-Oxalocrotonate (R03966, EC 5.3.2.6). Catalysed by 4-oxalocrotonate tautomerase: LMOL312_2523.
* Acetaldehyde <=> Acetyl-CoA. Acetaldehyde + CoA + NAD+ <=> Acetyl-CoA + NADH + H+ (R00228, EC 1.2.1.10). Catalysed by acetaldehyde dehydrogenase (acetylating): eutE (LMOL312_1167); acetaldehyde dehydrogenase / alcohol dehydrogenase: adhE (LMOL312_1636).
* 4-Methylcatechol <=> 2-Hydroxy-5-methyl-cis,cis-muconic semialdehyde. 4-Methylcatechol + Oxygen <=> 2-Hydroxy-5-methyl-cis,cis-muconic semialdehyde (R05295, EC 1.13.11.2). Catalysed by catechol 2,3-dioxygenase: LMOL312_0651.
* 2-Hydroxy-5-methyl-cis,cis-muconate <=> 2-Oxo-5-methyl-cis-muconate (R05389, EC 5.3.2.6). Catalysed by 4-oxalocrotonate tautomerase: LMOL312_2523.
* Oxaloacetate + Acetyl-CoA <=> Citrate. Citrate + CoA <=> Acetyl-CoA + H2O + Oxaloacetate (R00351, EC 2.3.3.1, 2.3.3.5). Catalysed by citrate synthase: citZ (LMOL312_1567).
* Isocitrate <=> Oxalosuccinate. Isocitrate + NADP+ <=> Oxalosuccinate + NADPH + H+ (R01899, EC 1.1.1.42). Catalysed by isocitrate dehydrogenase: citC.
* Oxalosuccinate <=> 2-Oxoglutarate. Oxalosuccinate <=> 2-Oxoglutarate + CO2 (R00268, EC 1.1.1.42). Catalysed by isocitrate dehydrogenase: citC.
* 2-Oxoglutarate <=> L-Glutamate. L-Glutamate + NADP+ + H2O <=> 2-Oxoglutarate + Ammonia + NADPH + H+ (R00248, EC 1.4.1.13, 1.4.1.4). Catalysed by glutamate dehydrogenase (NADP+): gdhA (LMOL312_0568); glutamate synthase (NADPH) large chain: gltB (LMOL312_1741); glutamate synthase (NADPH) small chain: gltD (LMOL312_1740).
* 5-Oxopentanoate <=> Glutarate. 5-Oxopentanoate + NAD+ + H2O <=> Glutarate + NADH + H+ (R02401, EC 1.2.1.20). Catalysed by succinate-semialdehyde dehydrogenase / glutarate-semialdehyde dehydrogenase: gabD (LMOL312_0915).
* Glycine <=> L-Serine. 5,10-Methylenetetrahydrofolate + Glycine + H2O <=> Tetrahydrofolate + L-Serine (R00945, EC 2.1.2.1). Catalysed by glycine hydroxymethyltransferase: glyA (LMOL312_2499).
* D-Glycerate <=> 2-Phospho-D-glycerate. D-Glycerate + ATP <=> 2-Phospho-D-glycerate + ADP (R08572, EC 2.7.1.165). Catalysed by glycerate 2-kinase: garK-1 (LMOL312_2703), garK-2 (LMOL312_2797).
* 2-Phospho-D-glycerate <=> Phosphoenolpyruvate. 2-Phospho-D-glycerate <=> Phosphoenolpyruvate + H2O (R00658, EC 4.2.1.11). Catalysed by enolase 1/2/3: eno (LMOL312_2415).
* Acetate <=> Acetyl-CoA. ATP + Acetate + CoA <=> AMP + Diphosphate + Acetyl-CoA (R00235, EC 6.2.1.1). Catalysed by acetyl-CoA synthetase: acsA (LMOL312_2687).
* Formate + Tetrahydrofolate <=> 10-Formyltetrahydrofolate. Tetrahydrofolate + Formate + ATP <=> ADP + Orthophosphate + 10-Formyltetrahydrofolate (R00943, EC 6.3.4.3). Catalysed by formate--tetrahydrofolate ligase: fhs (LMOL312_1887).
* 10-Formyltetrahydrofolate <=> 5,10-Methenyltetrahydrofolate. 5,10-Methenyltetrahydrofolate + H2O <=> 10-Formyltetrahydrofolate + H+ (R01655, EC 3.5.4.9). Catalysed by methylenetetrahydrofolate dehydrogenase (NADP+) / methenyltetrahydrofolate cyclohydrolase: folD (LMOL312_1356).
* 5,10-Methenyltetrahydrofolate <=> 5,10-Methylenetetrahydrofolate. 5,10-Methylenetetrahydrofolate + NADP+ <=> 5,10-Methenyltetrahydrofolate + NADPH (R01220, EC 1.5.1.5). Catalysed by methylenetetrahydrofolate dehydrogenase (NADP+) / methenyltetrahydrofolate cyclohydrolase: folD.
* 5,10-Methylenetetrahydrofolate <=> 5-Methyltetrahydrofolate. 5-Methyltetrahydrofolate + NAD+ <=> 5,10-Methylenetetrahydrofolate + NADH + H+ (R07168, EC 1.5.1.54). Catalysed by methionine synthase / methylenetetrahydrofolate reductase (NADH): LMOL312_1685.
* L-Aspartate <=> 4-Phospho-L-aspartate. ATP + L-Aspartate <=> ADP + 4-Phospho-L-aspartate (R00480, EC 2.7.2.4). Catalysed by aspartate kinase: LMOL312_1222, dapG (LMOL312_1434), LMOL312_2335.
* 4-Phospho-L-aspartate <=> L-Aspartate 4-semialdehyde. L-Aspartate 4-semialdehyde + Orthophosphate + NADP+ <=> 4-Phospho-L-aspartate + NADPH + H+ (R02291, EC 1.2.1.11). Catalysed by aspartate-semialdehyde dehydrogenase: asd (LMOL312_1435).
* Ascorbate <=> L-Ascorbate 6-phosphate. Protein N(pi)-phospho-L-histidine + Ascorbate <=> Protein histidine + L-Ascorbate 6-phosphate (R07671, EC 2.7.1.194). Catalysed by ascorbate PTS system EIIA or EIIAB component: LMOL312_2610; ascorbate PTS system EIIB component: LMOL312_2609; ascorbate PTS system EIIC component: LMOL312_2608.
* 3-Oxopropanoate <=> Acetyl-CoA. 3-Oxopropanoate + CoA + NAD+ <=> Acetyl-CoA + CO2 + NADH + H+ (R00705, EC 1.2.1.18, 1.2.1.27). Catalysed by malonate-semialdehyde dehydrogenase (acetylating) / methylmalonate-semialdehyde dehydrogenase: iolA (LMOL312_0384).
* 3-Oxopropanoate <=> Acetyl-CoA. 3-Oxopropanoate + CoA + NADP+ <=> Acetyl-CoA + CO2 + NADPH + H+ (R00706, EC 1.2.1.18). Catalysed by malonate-semialdehyde dehydrogenase (acetylating) / methylmalonate-semialdehyde dehydrogenase: iolA.
* D-Fructose 6-phosphate <=> D-Fructose 1,6-bisphosphate. ATP + D-Fructose 6-phosphate <=> ADP + D-Fructose 1,6-bisphosphate (R00756, EC 2.7.1.11). Catalysed by 6-phosphofructokinase 1: pfk (LMOL312_1571).
* (Z)-But-2-ene-1,2,3-tricarboxylate <=> (2S,3R)-3-Hydroxybutane-1,2,3-tricarboxylate. (2S,3R)-3-Hydroxybutane-1,2,3-tricarboxylate <=> (Z)-But-2-ene-1,2,3-tricarboxylate + H2O (R04425, EC 4.2.1.99). Catalysed by aconitate hydratase A / 2-methylisocitrate dehydratase: acnA.
* Pyruvate <=> Phosphoenolpyruvate. ATP + Pyruvate <=> ADP + Phosphoenolpyruvate (R00200, EC 2.7.1.40). Catalysed by pyruvate kinase: pyk (LMOL312_1570).
* Pyruvate <=> Acetyl-CoA. Pyruvate + CoA + NAD+ <=> Acetyl-CoA + CO2 + NADH + H+ (R00209, EC 1.2.1.104). Catalysed by pyruvate dehydrogenase E1 component subunit alpha: pdhA (LMOL312_1053); pyruvate dehydrogenase E1 component subunit beta: pdhB (LMOL312_1054); dihydrolipoyl dehydrogenase: pdhD (LMOL312_1056), LMOL312_1367; pyruvate dehydrogenase E2 component (dihydrolipoyllysine-residue acetyltransferase): pdhC (LMOL312_1055).
* Pyruvate <=> Acetyl-CoA. Acetyl-CoA + Formate <=> CoA + Pyruvate (R00212, EC 2.3.1.54). Catalysed by formate C-acetyltransferase: pflB (LMOL312_1404), LMOL312_1927.
* Succinate semialdehyde <=> Succinate. Succinate semialdehyde + NAD+ + H2O <=> Succinate + NADH + H+ (R00713, EC 1.2.1.16). Catalysed by succinate-semialdehyde dehydrogenase / glutarate-semialdehyde dehydrogenase: gabD.
* Succinate semialdehyde <=> Succinate. Succinate semialdehyde + NADP+ + H2O <=> Succinate + NADPH + H+ (R00714, EC 1.2.1.16, 1.2.1.79). Catalysed by succinate-semialdehyde dehydrogenase / glutarate-semialdehyde dehydrogenase: gabD.
* L-Glutamate <=> L-Glutamine. 2 L-Glutamate + NADP+ <=> L-Glutamine + 2-Oxoglutarate + NADPH + H+ (R00114, EC 1.4.1.13). Catalysed by glutamate synthase (NADPH) large chain: gltB; glutamate synthase (NADPH) small chain: gltD.
* 2-Oxoglutarate <=> Succinyl-CoA. 2-Oxoglutarate + CoA + NAD+ <=> Succinyl-CoA + CO2 + NADH + H+ (R08549, EC 1.2.1.105). Catalysed by dihydrolipoyl dehydrogenase: pdhD, LMOL312_1367.
* L-Glutamate <=> 4-Aminobutanoate. L-Glutamate <=> 4-Aminobutanoate + CO2 (R00261, EC 4.1.1.15). Catalysed by glutamate decarboxylase: gadG (LMOL312_2324), gadB (LMOL312_2393).
* L-Glutamyl-tRNA(Glu) <=> (S)-4-Amino-5-oxopentanoate. L-Glutamyl-tRNA(Glu) + NADPH + H+ <=> (S)-4-Amino-5-oxopentanoate + tRNA(Glu) + NADP+ (R04109, EC 1.2.1.70). Catalysed by glutamyl-tRNA reductase: hemA (LMOL312_1557).
* (S)-4-Amino-5-oxopentanoate <=> 5-Aminolevulinate. 5-Aminolevulinate <=> (S)-4-Amino-5-oxopentanoate (R02272, EC 5.4.3.8). Catalysed by glutamate-1-semialdehyde 2,1-aminomutase: hemL (LMOL312_1553), gsaB (LMOL312_1692).
* 5-Aminolevulinate <=> Porphobilinogen. 2 5-Aminolevulinate <=> Porphobilinogen + 2 H2O (R00036, EC 4.2.1.24). Catalysed by porphobilinogen synthase: hemB (LMOL312_1554).
* Porphobilinogen <=> Hydroxymethylbilane. 4 Porphobilinogen + H2O <=> Hydroxymethylbilane + 4 Ammonia (R00084, EC 2.5.1.61). Catalysed by hydroxymethylbilane synthase: hemC (LMOL312_1556).
* Hydroxymethylbilane <=> Uroporphyrinogen III. Hydroxymethylbilane <=> Uroporphyrinogen III + H2O (R03165, EC 4.2.1.75). Catalysed by uroporphyrinogen-III synthase: hemD (LMOL312_1555); uroporphyrinogen III methyltransferase / synthase: cobA (LMOL312_1188).
* Uroporphyrinogen III <=> Precorrin 2. 2 S-Adenosyl-L-methionine + Uroporphyrinogen III <=> 2 S-Adenosyl-L-homocysteine + Precorrin 2 (R03194, EC 2.1.1.107). Catalysed by uroporphyrinogen III methyltransferase / synthase: cobA.
* 3-Phospho-D-glycerate <=> 3-Phosphonooxypyruvate. 3-Phospho-D-glycerate + NAD+ <=> 3-Phosphonooxypyruvate + NADH + H+ (R01513, EC 1.1.1.95). Catalysed by D-3-phosphoglycerate dehydrogenase / 2-oxoglutarate reductase: LMOL312_2789.
* Glycerone phosphate <=> Methylglyoxal. Glycerone phosphate <=> Methylglyoxal + Orthophosphate (R01016, EC 4.2.3.3). Catalysed by methylglyoxal synthase: mgsA (LMOL312_1916).
* D-Ribose 5-phosphate <=> 5-Phospho-alpha-D-ribose 1-diphosphate. ATP + D-Ribose 5-phosphate <=> AMP + 5-Phospho-alpha-D-ribose 1-diphosphate (R01049, EC 2.7.6.1). Catalysed by ribose-phosphate pyrophosphokinase: prs-1 (LMOL312_0197), prs-2 (LMOL312_0513).
* D-Lysine <=> 6-Amino-2-oxohexanoate. D-Lysine + 2-Oxo acid <=> 6-Amino-2-oxohexanoate + D-Amino acid (R02851, EC 2.6.1.21). Catalysed by D-alanine transaminase: dat (LMOL312_1621).
* L-Serine <=> O-Acetyl-L-serine. L-Serine + Acetyl-CoA <=> O-Acetyl-L-serine + CoA (R00586, EC 2.3.1.30). Catalysed by serine O-acetyltransferase: cysE (LMOL312_0236).
* Hydrogen sulfide + O-Acetyl-L-serine <=> Acetate + L-Cysteine. O-Acetyl-L-serine + Hydrogen sulfide <=> L-Cysteine + Acetate (R00897, EC 2.5.1.47). Catalysed by cysteine synthase: cysK (LMOL312_0220).
* L-Serine <=> 5,10-Methylenetetrahydromethanopterin. L-Serine + 5,6,7,8-Tetrahydromethanopterin <=> 5,10-Methylenetetrahydromethanopterin + Glycine + H2O (R09099, EC 2.1.2.1). Catalysed by glycine hydroxymethyltransferase: glyA.
* 2-Phospho-D-glycerate <=> 3-Phospho-D-glycerate (R01518, EC 5.4.2.11, 5.4.2.12). Catalysed by 2,3-bisphosphoglycerate-dependent phosphoglycerate mutase: gpm (LMOL312_2224); 2,3-bisphosphoglycerate-independent phosphoglycerate mutase: pgm (LMOL312_2416).
* alpha-D-Glucose 6-phosphate <=> beta-D-Fructose 6-phosphate (R02740, EC 5.3.1.9). Catalysed by glucose-6-phosphate isomerase: pgi.
* Formate <=> CO2. Formate + NAD+ <=> H+ + CO2 + NADH (R00519, EC 1.17.1.9). Catalysed by formate dehydrogenase major subunit: fdhF (LMOL312_2545).
* 2,3-Dihydroxytoluene <=> 2-Hydroxy-6-keto-2,4-heptadienoate. 2,3-Dihydroxytoluene + Oxygen <=> 2-Hydroxy-6-keto-2,4-heptadienoate (R04089, EC 1.13.11.2). Catalysed by catechol 2,3-dioxygenase: LMOL312_0651.
* D-Gluconic acid <=> 6-Phospho-D-gluconate. ATP + D-Gluconic acid <=> ADP + 6-Phospho-D-gluconate (R01737, EC 2.7.1.12). Catalysed by gluconokinase: gntK (LMOL312_2679).
* L-Aspartate 4-semialdehyde <=> (2S,4S)-4-Hydroxy-2,3,4,5-tetrahydrodipicolinate. L-Aspartate 4-semialdehyde + Pyruvate <=> (2S,4S)-4-Hydroxy-2,3,4,5-tetrahydrodipicolinate + H2O (R10147, EC 4.3.3.7). Catalysed by 4-hydroxy-tetrahydrodipicolinate synthase: dapA (LMOL312_1433).
* Ammonia <=> L-Glutamine. ATP + L-Glutamate + Ammonia <=> ADP + Orthophosphate + L-Glutamine (R00253, EC 6.3.1.2). Catalysed by glutamine synthetase: glnA (LMOL312_1296).
* Acrylic acid <=> Acrylamide. Acrylic acid + Ammonia <=> Acrylamide + H2O (R05551, EC 3.5.1.4). Catalysed by amidase: LMOL312_0849, LMOL312_2563.
* 3'-Phosphoadenylyl sulfate <=> Adenylyl sulfate. 3'-Phosphoadenylyl sulfate + H2O <=> Adenylyl sulfate + Orthophosphate (R00508, EC 3.1.3.7). Catalysed by bifunctional oligoribonuclease and PAP phosphatase NrnA: LMOL312_1575.
* O-Succinyl-L-homoserine + Hydrogen sulfide <=> L-Homocysteine + Succinate (R01288, EC 2.5.1.48). Catalysed by cystathionine gamma-synthase: metC-2 (LMOL312_1687).
* Carbamoyl phosphate <=> Ammonia + CO2. ATP + Ammonia + HCO3- <=> ADP + Carbamoyl phosphate + H2O (R00150, EC 2.7.2.2). Catalysed by carbamate kinase: arcC (LMOL312_0047).
* D-Glucose 1-phosphate <=> UDP-glucose. UTP + D-Glucose 1-phosphate <=> Diphosphate + UDP-glucose (R00289, EC 2.7.7.9). Catalysed by UTP--glucose-1-phosphate uridylyltransferase: galU (LMOL312_1079).
* Ethanol <=> Acetaldehyde. Ethanol + NAD+ <=> Acetaldehyde + NADH + H+ (R00754, EC 1.1.1.1). Catalysed by acetaldehyde dehydrogenase / alcohol dehydrogenase: adhE.
* D-Fructose 1-phosphate <=> Glycerone phosphate. D-Fructose 1-phosphate <=> Glycerone phosphate + D-Glyceraldehyde (R02568, EC 4.1.2.13). Catalysed by fructose-bisphosphate aldolase, class II: LMOL312_0358, LMOL312_2150, LMOL312_2151.
* alpha-D-Glucose <=> beta-D-Glucose (R01602, EC 5.1.3.3). Catalysed by aldose 1-epimerase: mro (LMOL312_2436).
* beta-D-Glucose <=> beta-D-Glucose 6-phosphate. ATP + beta-D-Glucose <=> ADP + beta-D-Glucose 6-phosphate (R01600, EC 2.7.1.2). Catalysed by glucokinase: glcK (LMOL312_1335).
* alpha-D-Glucose <=> alpha-D-Glucose 6-phosphate. ATP + alpha-D-Glucose <=> ADP + alpha-D-Glucose 6-phosphate (R01786, EC 2.7.1.2). Catalysed by glucokinase: glcK.
* D-Glucose 1-phosphate <=> alpha-D-Glucose 6-phosphate (R00959, EC 5.4.2.2). Catalysed by phosphoglucomutase: LMOL312_2435.
* Butanal <=> Butanoyl-CoA. Butanal + CoA + NAD+ <=> Butanoyl-CoA + NADH + H+ (R01172, EC 1.2.1.10). Catalysed by acetaldehyde dehydrogenase (acetylating): eutE; acetaldehyde dehydrogenase / alcohol dehydrogenase: adhE.
* 3D-3,5/4-Trihydroxycyclohexane-1,2-dione <=> 5-Deoxy-D-glucuronate. 3D-3,5/4-Trihydroxycyclohexane-1,2-dione + H2O <=> 5-Deoxy-D-glucuronate (R08603, EC 3.7.1.22). Catalysed by 3D-(3,5/4)-trihydroxycyclohexane-1,2-dione acylhydrolase (decyclizing): iolD (LMOL312_0387).
* 5-Deoxy-D-glucuronate <=> 2-Deoxy-5-keto-D-gluconic acid (R08503, EC 5.3.1.30). Catalysed by 5-deoxy-glucuronate isomerase: iolB (LMOL312_0385).
* 2-Deoxy-5-keto-D-gluconic acid <=> 2-Deoxy-5-keto-D-gluconic acid 6-phosphate. 2-Deoxy-5-keto-D-gluconic acid + ATP <=> 2-Deoxy-5-keto-D-gluconic acid 6-phosphate + ADP (R05661, EC 2.7.1.92). Catalysed by 5-dehydro-2-deoxygluconokinase: iolC (LMOL312_0386).
* 2-Deoxy-5-keto-D-gluconic acid 6-phosphate <=> Glycerone phosphate. 2-Deoxy-5-keto-D-gluconic acid 6-phosphate <=> 3-Oxopropanoate + Glycerone phosphate (R05378, EC 4.1.2.29). Catalysed by 6-phospho-5-dehydro-2-deoxy-D-gluconate aldolase: fbaA (LMOL312_2515).
* Benzoyl phosphate <=> Benzoate. Benzoyl phosphate + H2O <=> Benzoate + Orthophosphate (R01421, EC 3.6.1.7). Catalysed by acylphosphatase: LMOL312_1378.
* L-Homoserine <=> O-Phospho-L-homoserine. ATP + L-Homoserine <=> ADP + O-Phospho-L-homoserine (R01771, EC 2.7.1.39). Catalysed by homoserine kinase: thrB (LMOL312_2505).
* O-Phospho-L-homoserine <=> L-Threonine. O-Phospho-L-homoserine + H2O <=> L-Threonine + Orthophosphate (R01466, EC 4.2.3.1). Catalysed by threonine synthase: thrC (LMOL312_2506).
* L-Homoserine <=> L-Aspartate 4-semialdehyde. L-Homoserine + NAD+ <=> L-Aspartate 4-semialdehyde + NADH + H+ (R01773, EC 1.1.1.3). Catalysed by homoserine dehydrogenase: hom (LMOL312_2507).
* L-Homoserine <=> L-Aspartate 4-semialdehyde. L-Homoserine + NADP+ <=> L-Aspartate 4-semialdehyde + NADPH + H+ (R01775, EC 1.1.1.3). Catalysed by homoserine dehydrogenase: hom.
* L-Homoserine <=> O-Succinyl-L-homoserine. Succinyl-CoA + L-Homoserine <=> CoA + O-Succinyl-L-homoserine (R01777, EC 2.3.1.46). Catalysed by homoserine O-acetyltransferase/O-succinyltransferase: metX (LMOL312_0602).
* L-Rhamnose <=> L-Rhamnulose (R02437, EC 5.3.1.14). Catalysed by L-rhamnose isomerase: rhaA (LMOL312_2812).
* L-Rhamnulose <=> L-Rhamnulose 1-phosphate. ATP + L-Rhamnulose <=> ADP + L-Rhamnulose 1-phosphate (R03014, EC 2.7.1.5). Catalysed by rhamnulokinase: rhaB (LMOL312_2813).
* L-Rhamnulose 1-phosphate <=> (S)-Lactaldehyde + Glycerone phosphate. L-Rhamnulose 1-phosphate <=> Glycerone phosphate + (S)-Lactaldehyde (R02263, EC 4.1.2.19). Catalysed by rhamnulose-1-phosphate aldolase: rhaD (LMOL312_2811).
* (S)-Lactate <=> Pyruvate. (S)-Lactate + NAD+ <=> Pyruvate + NADH + H+ (R00703, EC 1.1.1.27). Catalysed by L-lactate dehydrogenase: ldh-1 (LMOL312_0207), ldh-2 (LMOL312_1532), LMOL312_1674.
* N-Succinyl-LL-2,6-diaminoheptanedioate <=> LL-2,6-Diaminoheptanedioate. N-Succinyl-LL-2,6-diaminoheptanedioate + H2O <=> Succinate + LL-2,6-Diaminoheptanedioate (R02734, EC 3.5.1.18). Catalysed by succinyl-diaminopimelate desuccinylase: dapE (LMOL312_0270), pepV (LMOL312_1622).
* LL-2,6-Diaminoheptanedioate <=> meso-2,6-Diaminoheptanedioate (R02735, EC 5.1.1.7). Catalysed by diaminopimelate epimerase: dapF (LMOL312_2021).
* meso-2,6-Diaminoheptanedioate <=> L-Lysine. meso-2,6-Diaminoheptanedioate <=> L-Lysine + CO2 (R00451, EC 4.1.1.20). Catalysed by diaminopimelate decarboxylase: lysA (LMOL312_1962).
* L-Fuculose 1-phosphate <=> (S)-Lactaldehyde + Glycerone phosphate. L-Fuculose 1-phosphate <=> Glycerone phosphate + (S)-Lactaldehyde (R02262, EC 4.1.2.17). Catalysed by L-fuculose-phosphate aldolase: LMOL312_2108.
* D-Fructose <=> D-Fructose 1-phosphate. Protein N(pi)-phospho-L-histidine + D-Fructose <=> Protein histidine + D-Fructose 1-phosphate (R03232, EC 2.7.1.202). Catalysed by fructose PTS system EIIA component: LMOL312_0356, LMOL312_0409, LMOL312_0434, LMOL312_2154; fructose PTS system EIIB component: LMOL312_0410, LMOL312_0435, LMOL312_2153; fructose PTS system EIIBC or EIIC component: LMOL312_0357, LMOL312_0411, LMOL312_0436, LMOL312_2152, fruA (LMOL312_2290), LMOL312_2700.
* D-Allose 6-phosphate <=> D-Allulose 6-phosphate (R09030, EC 5.3.1.6). Catalysed by ribose 5-phosphate isomerase B: rpiB-1, rpiB-2, rpiB-3, rpiB-4.
* O-Phospho-L-serine <=> 3-Phosphonooxypyruvate. O-Phospho-L-serine + 2-Oxoglutarate <=> 3-Phosphonooxypyruvate + L-Glutamate (R04173, EC 2.6.1.52). Catalysed by phosphoserine aminotransferase: serC (LMOL312_2790).
* 2,3,4,5-Tetrahydrodipicolinate <=> (2S,4S)-4-Hydroxy-2,3,4,5-tetrahydrodipicolinate. 2,3,4,5-Tetrahydrodipicolinate + NAD+ + H2O <=> (2S,4S)-4-Hydroxy-2,3,4,5-tetrahydrodipicolinate + NADH + H+ (R04198, EC 1.17.1.8). Catalysed by 4-hydroxy-tetrahydrodipicolinate reductase: dapB (LMOL312_1917).
* 2,3,4,5-Tetrahydrodipicolinate <=> (2S,4S)-4-Hydroxy-2,3,4,5-tetrahydrodipicolinate. 2,3,4,5-Tetrahydrodipicolinate + NADP+ + H2O <=> (2S,4S)-4-Hydroxy-2,3,4,5-tetrahydrodipicolinate + NADPH + H+ (R04199, EC 1.17.1.8). Catalysed by 4-hydroxy-tetrahydrodipicolinate reductase: dapB.
* N-Succinyl-LL-2,6-diaminoheptanedioate <=> N-Succinyl-2-L-amino-6-oxoheptanedioate. N-Succinyl-LL-2,6-diaminoheptanedioate + 2-Oxoglutarate <=> N-Succinyl-2-L-amino-6-oxoheptanedioate + L-Glutamate (R04475, EC 2.6.1.17). Catalysed by acetylornithine/N-succinyldiaminopimelate aminotransferase: argD (LMOL312_1588).
* 3-Sulfocatechol <=> 2-Hydroxymuconate. 3-Sulfocatechol + Oxygen + H2O <=> 2-Hydroxymuconate + Sulfite (R07795, EC 1.13.11.2). Catalysed by catechol 2,3-dioxygenase: LMOL312_0651.
* trans-3-Chloro-2-propene-1-ol <=> trans-3-Chloroallyl aldehyde. trans-3-Chloro-2-propene-1-ol + NAD+ <=> trans-3-Chloroallyl aldehyde + NADH + H+ (R05233, EC 1.1.1.1). Catalysed by acetaldehyde dehydrogenase / alcohol dehydrogenase: adhE.
* cis-3-Chloro-2-propene-1-ol <=> cis-3-Chloroallyl aldehyde. cis-3-Chloro-2-propene-1-ol + NAD+ <=> cis-3-Chloroallyl aldehyde + NADH + H+ (R05234, EC 1.1.1.1). Catalysed by acetaldehyde dehydrogenase / alcohol dehydrogenase: adhE.
* 3-Vinylcatechol <=> 2-Hydroxy-6-oxoocta-2,4,7-trienoate. 3-Vinylcatechol + Oxygen <=> 2-Hydroxy-6-oxoocta-2,4,7-trienoate (R05404, EC 1.13.11.2). Catalysed by catechol 2,3-dioxygenase: LMOL312_0651.
* 4-Chlorocatechol <=> 5-Chloro-2-hydroxymuconic semialdehyde. 4-Chlorocatechol + Oxygen <=> 5-Chloro-2-hydroxymuconic semialdehyde (R05406, EC 1.13.11.2). Catalysed by catechol 2,3-dioxygenase: LMOL312_0651.
* Lactoyl-CoA <=> (S)-Lactate. Lactoyl-CoA + Acetate <=> (S)-Lactate + Acetyl-CoA (R05508, EC 2.8.3.1). Catalysed by propionate CoA-transferase: pct (LMOL312_2190).
* 1-Hydroxymethylnaphthalene <=> 1-Naphthaldehyde. 1-Hydroxymethylnaphthalene + NAD+ <=> 1-Naphthaldehyde + NADH + H+ (R06917, EC 1.1.1.1). Catalysed by acetaldehyde dehydrogenase / alcohol dehydrogenase: adhE.
* (2-Naphthyl)methanol <=> 2-Naphthaldehyde. (2-Naphthyl)methanol + NAD+ <=> 2-Naphthaldehyde + NADH + H+ (R06927, EC 1.1.1.1). Catalysed by acetaldehyde dehydrogenase / alcohol dehydrogenase: adhE.
* 2-Phenylacetamide <=> Phenylacetic acid. 2-Phenylacetamide + H2O <=> Phenylacetic acid + Ammonia (R02540, EC 3.5.1.4). Catalysed by amidase: LMOL312_0849, LMOL312_2563.
* Benzamide <=> Benzoate. Benzamide + H2O <=> Benzoate + Ammonia (R05590, EC 3.5.1.4). Catalysed by amidase: LMOL312_0849, LMOL312_2563.
* Methanesulfonic acid <=> Sulfite. Methanesulfonic acid + Reduced FMN + Oxygen <=> FMN + Sulfite + H2O + Formaldehyde (R10206, EC 1.14.14.34, 1.14.14.5). Catalysed by FMN reductase: LMOL312_2306.

Modules complete in this genome:
* Pentose phosphate pathway (Pentose phosphate cycle) (M00004)
* Pentose phosphate pathway, oxidative phase, glucose-6P => ribulose-5P (M00006)
* Pentose phosphate pathway, non-oxidative phase, fructose-6P => ribose-5P (M00007)
* Phosphate acetyltransferase-acetate kinase pathway, acetyl-CoA => acetate (M00579)
